N-hydroxy-L-pipecolate biosynthesis in Diaphorobacter nitroreducens
Subsystem of Diaphorobacter-nitroreducens (paromita98/RECONSTRUCTION-OF-GENOME-SCALE-METABOLIC-MODEL), a genome-scale metabolic model of Diaphorobacter nitroreducens. It holds 4 reactions and 1 gene.

- 2 H+ + NADH + 1-Pyrroline-2-carboxylate → NAD + L-Proline in the cytosol. L-proline:NAD+ 2-oxidoreductase (EC 1.5.1.1), encoded by NZ_CP016278_1_295465_294554.
- 2 H+ + NADPH + 1-Pyrroline-2-carboxylate → NADP + L-Proline in the cytosol. L-proline:NADP+ 2-oxidoreductase (EC 1.5.1.1), encoded by NZ_CP016278_1_295465_294554.
- NAD + L-Pipecolate → 2 H+ + NADH + delta1-Piperideine-2-carboxylate in the cytosol. L-Pipecolate:NAD+ 2-oxidoreductase (EC 1.5.1.1), encoded by NZ_CP016278_1_295465_294554.
- NADP + L-Pipecolate → 2 H+ + NADPH + delta1-Piperideine-2-carboxylate in the cytosol. L-Pipecolate:NADP+ 2-oxidoreductase (EC 1.5.1.1), encoded by NZ_CP016278_1_295465_294554.